AGORA 1.03 Propionibacterium granulosum DSM 20700: Pyrimidine catabolism
Organism: Propionibacterium granulosum DSM 20700
11 reactions and 7 genes.

- dCMP + H2O + H+ ⇌ dUMP + Ammonium in the cytosol. DCMP Deaminase (EC 3.5.4.12), encoded by g.207782.CDS.1190.
- dUMP + H2O → Deoxyuridine + phosphate in the cytosol. 5-Nucleotidase (dUMP) (EC 3.1.3.5, 3.1.3.89), encoded by g.207782.CDS.1017.
- dCTP + 2 H2O → dUMP + Ammonium + Diphosphate in the cytosol. dCTP aminohydrolase (dUMP-forming), encoded by g.207782.CDS.1322.
- dUTP + H2O → dUMP + H+ + Diphosphate in the cytosol. DUTP Diphosphatase (EC 3.6.1.-, 3.6.1.23, 3.6.1.9), encoded by g.207782.CDS.176 or g.207782.CDS.10.
- H2O + UMP → phosphate + Uridine in the cytosol. 5-Nucleotidase (UMP) (EC 3.1.3.5), encoded by g.207782.CDS.1017.
- dCMP + H2O → Deoxycytidine + phosphate in the cytosol. 5-Nucleotidase (dCMP) (EC 3.1.3.5, 3.1.3.89), encoded by g.207782.CDS.1017.
- Deoxycytidine + H2O + H+ → Deoxyuridine + Ammonium in the cytosol. Deoxycytidine Deaminase (EC 3.5.4.5), encoded by g.207782.CDS.1322 or g.207782.CDS.1036.
- CMP + H2O → Cytidine + phosphate in the cytosol. 5-Nucleotidase (CMP) (EC 3.1.3.5, 3.1.3.91), encoded by g.207782.CDS.1017.
- Cytidine + H2O + H+ → Ammonium + Uridine in the cytosol. Cytidine Deaminase (EC 3.5.4.5), encoded by g.207782.CDS.1322 or g.207782.CDS.1036.
- dTMP + H2O → phosphate + Thymidine in the cytosol. 5-Nucleotidase (dTMP) (EC 3.1.3.35, 3.1.3.5, 3.1.3.89), encoded by g.207782.CDS.1017.
- phosphate + Thymidine ⇌ 2-Deoxy-D-ribose 1-phosphate + Thymine in the cytosol. Thymidine Phosphorylase (EC 2.4.2.2, 2.4.2.4), encoded by g.207782.CDS.333.